Cardiolipin Biosynthesis CL(i-13:0/18:0/20:0/24:0) (SMP0240082)

Organism: Homo sapiens
Category: Metabolite Pathway / Metabolic

Description
Cardiolipin (CL) is an important component of the inner mitochondrial membrane where it constitutes about 20% of the total lipid composition. It is essential for the optimal function of numerous enzymes that are involved in mitochondrial energy metabolism (Wikipedia). Cardiolipin biosynthesis occurs mainly in the mitochondria, but there also exists an alternative synthesis route for CDP-diacylglycerol that takes place in the endoplasmic reticulum. This second route may supplement this pathway. All membrane-localized enzymes are coloured dark green in the image. First, dihydroxyacetone phosphate (or glycerone phosphate) from glycolysis is used by the cytosolic enzyme glycerol-3-phosphate dehydrogenase [NAD(+)] to synthesize sn-glycerol 3-phosphate. Second, the mitochondrial outer membrane enzyme glycerol-3-phosphate acyltransferase esterifies an acyl-group to the sn-1 position of sn-glycerol 3-phosphate to form 1-acyl-sn-glycerol 3-phosphate (lysophosphatidic acid or LPA). Third, the enzyme 1-acyl-sn-glycerol-3-phosphate acyltransferase converts LPA into phosphatidic acid (PA or 1,2-diacyl-sn-glycerol 3-phosphate) by esterifying an acyl-group to the sn-2 position of the glycerol backbone. PA is then transferred to the inner mitochondrial membrane to continue cardiolipin synthesis. Fourth, magnesium-dependent phosphatidate cytidylyltransferase catalyzes the conversion of PA into CDP-diacylglycerol. Fifth, CDP-diacylglycerol--glycerol-3-phosphate 3-phosphatidyltransferase synthesizes phosphatidylglycerophosphate (PGP). Sixth, phosphatidylglycerophosphatase and protein-tyrosine phosphatase dephosphorylates PGP to form phosphatidylglycerol (PG). Last, cardiolipin synthase catalyzes the synthesis of cardiolipin by transferring a phosphatidyl group from a second CDP-diacylglycerol to PG. It requires a divalent metal cation cofactor.

Reactions among these elements
1. Dihydroxyacetone phosphate + NADH => Glycerol 3-phosphate + NAD; catalysed by Glycerol-3-phosphate dehydrogenase [NAD(+)], cytoplasmic (GPD1)
2. Isotridecanoyl-CoA + Glycerol 3-phosphate => Coenzyme A + LysoPA(i-13:0/0:0); catalysed by Glycerol-3-phosphate acyltransferase (GPAM)

Proteins
Glycerol-3-phosphate dehydrogenase [NAD(+)], cytoplasmic (GPD1, P21695); 1-Acyl-sn-glycerol-3-phosphate acyltransferase epsilon (AGPAT5, Q9NUQ2); Phosphatidate cytidylyltransferase 2 (CDS2, O95674); CDP-diacylglycerol--glycerol-3-phosphate 3-phosphatidyltransferase, mitochondrial (PGS1, Q32NB8); Phosphatidylglycerophosphatase and protein-tyrosine phosphatase 1 (PTPMT1, Q8WUK0); Cardiolipin synthase (CRLS1, Q9UJA2); Glycerol-3-phosphate acyltransferase

Genes in the diagram
GPAM

Metabolites
CDP-DG(20:0/24:0); Coenzyme A; Cytidine monophosphate; Cytidine triphosphate; Dihydroxyacetone phosphate; Glycerol 3-phosphate; Hydrogen Ion; Isotridecanoyl-CoA; LysoPA(i-13:0/0:0); NAD; NADH; PG(16:0/16:0); Phosphate; Pyrophosphate; Stearoyl-CoA; Water

References
PMID 16678169, PMID 21173190, PMID 22409430, PMID 18238778, PMID 16460752, PMID 24549054, PMID 7772607, PMID 14702039, PMID 17974005